One subsystem of Halomonas_RAST (EnuhBlaise/Halomonas-elongata-Genome-Scale-Model), a genome-scale metabolic model of an organism or community that the file does not name: 24 reactions and 2 genes.
The model file names no subsystems; reactions are grouped by the subsystem or pathway that their identifiers have in BiGG, VMH, KEGG or MetaCyc, so a group may be only a fragment of its pathway.

1. 3 Hydroxyacyl ACPCoA Transacylase
   (R)-3-Hydroxydecanoyl-[acyl-carrier protein] + CoA <-> Acyl carrier protein + (R)-Hydroxydecanoyl-CoA  (cytosol)

2. 3 Hydroxyacyl ACPCoA Transacylase
   (R)-3-Hydroxydodecanoyl-[acyl-carrier protein] + CoA <-> Acyl carrier protein + (R)-3-Hydroxydodecanoyl-CoA  (cytosol)

3. 3 Hydroxyacyl ACPCoA Transacylase
   (R)-3-Hydroxytetradecanoyl-[acyl-carrier protein] + CoA <-> Acyl carrier protein + (R)-3-hydroxytetradecanoyl-coa  (cytosol)

4. 3 Hydroxyacyl ACPCoA Transacylase
   (R)-3-Hydroxyhexanoyl-[acyl-carrier protein] + CoA <-> Acyl carrier protein + (R)-Hydroxyhexanoyl-CoA  (cytosol)

5. 3 Hydroxyacyl ACPCoA Transacylase
   (R)-3-Hydroxyoctanoyl-[acyl-carrier protein] + CoA <-> Acyl carrier protein + (R)-Hydroxyoctanoyl-CoA  (cytosol)

6. PHAPC80
   (R)-Hydroxyoctanoyl-CoA + Medium-chain length Polyhydroxyalkanoate growing. -> CoA + C8:0-Medium-chain length Polyhydroxyalkanoate.  (cytosol)
   Genes: fig_6666666_879901_peg_502

7. DPHAPC80
   CoA + C8:0-Medium-chain length Polyhydroxyalkanoate. -> (R)-Hydroxyoctanoyl-CoA + Medium-chain length Polyhydroxyalkanoate growing.  (cytosol)

8. 3R  3 Hydroxyacyl CoANADP oxidoreductase, EC 1.1.1.36
   3-Oxooctanoyl-CoA + H+ + NADPH <-> NADP+ + (R)-Hydroxyoctanoyl-CoA  (cytosol)
   Genes: fig_6666666_879901_peg_1976

9. PHAPC100
   (R)-Hydroxydecanoyl-CoA + Medium-chain length Polyhydroxyalkanoate growing. -> CoA + C10:0-Medium-chain length Polyhydroxyalkanoate.  (cytosol)
   Genes: fig_6666666_879901_peg_502

10. DPHAPC100
   CoA + C10:0-Medium-chain length Polyhydroxyalkanoate. -> (R)-Hydroxydecanoyl-CoA + Medium-chain length Polyhydroxyalkanoate growing.  (cytosol)

11. 3R  3 Hydroxyacyl CoANADP oxidoreductase, EC 1.1.1.36
   3-Oxodecanoyl-CoA + H+ + NADPH <-> NADP+ + (R)-Hydroxydecanoyl-CoA  (cytosol)
   Genes: fig_6666666_879901_peg_1976

12. PHAPC120
   (R)-3-Hydroxydodecanoyl-CoA + Medium-chain length Polyhydroxyalkanoate growing. -> CoA + C12:0-Medium-chain length Polyhydroxyalkanoate.  (cytosol)
   Genes: fig_6666666_879901_peg_502

13. DPHAPC120
   CoA + C12:0-Medium-chain length Polyhydroxyalkanoate. -> (R)-3-Hydroxydodecanoyl-CoA + Medium-chain length Polyhydroxyalkanoate growing.  (cytosol)

14. R  Hydroxyacyl CoANADP oxidoreductase
   3-Oxododecanoyl-CoA + H+ + NADPH <-> NADP+ + (R)-3-Hydroxydodecanoyl-CoA  (cytosol)
   Genes: fig_6666666_879901_peg_1976

15. PHAPC121
   (R)-Hydroxydodecanoyl-5-en-CoA + Medium-chain length Polyhydroxyalkanoate growing. -> CoA + C12:1-Medium-chain length Polyhydroxyalkanoate.  (cytosol)
   Genes: fig_6666666_879901_peg_502

16. DPHAPC121
   CoA + C12:1-Medium-chain length Polyhydroxyalkanoate. -> (R)-Hydroxydodecanoyl-5-en-CoA + Medium-chain length Polyhydroxyalkanoate growing.  (cytosol)

17. PHAPC140
   (R)-3-hydroxytetradecanoyl-coa + Medium-chain length Polyhydroxyalkanoate growing. -> CoA + C14:0-Medium-chain length Polyhydroxyalkanoate.  (cytosol)
   Genes: fig_6666666_879901_peg_502

18. DPHAPC140
   CoA + C14:0-Medium-chain length Polyhydroxyalkanoate. -> (R)-3-hydroxytetradecanoyl-coa + Medium-chain length Polyhydroxyalkanoate growing.  (cytosol)

19. 3R  3 Hydroxyacyl CoANADP oxidoreductase, EC 1.1.1.36
   3-Oxotetradecanoyl-CoA + H+ + NADPH <-> NADP+ + (R)-3-hydroxytetradecanoyl-coa  (cytosol)
   Genes: fig_6666666_879901_peg_1976

20. PHAPC141
   (R)-3-hydroxy-cis-myristol-7-eoyl-CoA + Medium-chain length Polyhydroxyalkanoate growing. -> CoA + C14:1-Medium-chain length Polyhydroxyalkanoate.  (cytosol)
   Genes: fig_6666666_879901_peg_502

21. DPHAPC141
   CoA + C14:1-Medium-chain length Polyhydroxyalkanoate. -> (R)-3-hydroxy-cis-myristol-7-eoyl-CoA + Medium-chain length Polyhydroxyalkanoate growing.  (cytosol)

22. PHAPC60
   (R)-Hydroxyhexanoyl-CoA + Medium-chain length Polyhydroxyalkanoate growing. -> CoA + C6:0-Medium-chain length Polyhydroxyalkanoate  (cytosol)
   Genes: fig_6666666_879901_peg_502

23. DPHAPC60
   CoA + C6:0-Medium-chain length Polyhydroxyalkanoate -> (R)-Hydroxyhexanoyl-CoA + Medium-chain length Polyhydroxyalkanoate growing.  (cytosol)

24. 3R  3 Hydroxyacyl CoANADP oxidoreductase, EC 1.1.1.36
   3-Oxohexanoyl-CoA + H+ + NADPH <-> NADP+ + (R)-Hydroxyhexanoyl-CoA  (cytosol)
   Genes: fig_6666666_879901_peg_1976

Genes: fig_6666666_879901_peg_502, fig_6666666_879901_peg_1976

Subsystem: PHAs Metabolism